One subsystem of The Consensus Genome-Scale Metabolic Model of Yeast (SystemsBioinformatics/pub-data), a genome-scale metabolic model of Saccharomyces cerevisiae S288C: 18 reactions and 12 genes.

1. aldehyde dehydrogenase (acetaldehyde, NADP), EC 1.2.1.4
   acetaldehyde + H2O + NADP(+) → acetate + 2 H+ + NADPH  (cytoplasm)
   Genes: ALD6

2. aldehyde dehydrogenase (acetylaldehyde, NAD), EC 1.2.1.5
   acetaldehyde + H2O + NAD → acetate + 2 H+ + NADH  (mitochondrion)
   Genes: ALD4

3. aldehyde dehydrogenase (acetylaldehyde, NADP), EC 1.2.1.5
   acetaldehyde + H2O + NADP(+) → acetate + 2 H+ + NADPH  (mitochondrion)
   Genes: ALD5 or ALD4

4. aldehyde dehydrogenase (indole-3-acetaldehyde, NAD), EC 1.2.1.5
   H2O + indol-3-ylacetaldehyde + NAD → 2 H+ + indole-3-acetate + NADH  (mitochondrion)
   Genes: ALD4

5. aldehyde dehydrogenase (indole-3-acetaldehyde, NADP), EC 1.2.1.4
   H2O + indol-3-ylacetaldehyde + NADP(+) → 2 H+ + indole-3-acetate + NADPH  (cytoplasm)
   Genes: ALD6

6. aldehyde dehydrogenase (indole-3-acetaldehyde, NADP), EC 1.2.1.5
   H2O + indol-3-ylacetaldehyde + NADP(+) → 2 H+ + indole-3-acetate + NADPH  (mitochondrion)
   Genes: ALD5 or ALD4

7. aldehyde dehydrogenase (phenylacetaldehyde, NAD), EC 1.2.1.3
   H2O + NAD + phenylacetaldehyde → 2 H+ + NADH + phenylacetic acid  (cytoplasm)
   Genes: ALD3 or ALD2

8. Aminobutyraldehyde dehydrogenase, EC 1.2.1.5
   4-aminobutanal + H2O + NAD → gamma-aminobutyrate + 2 H+ + NADH  (mitochondrion)
   Genes: ALD4

9. poylamine oxidase, EC 1.5.3.17
   H2O + N(1)-acetylspermine + oxygen → 3-aminopropanal + hydrogen peroxide + N(1)-acetylspermidine  (cytoplasm)
   Genes: FMS1

10. polyamine oxidase, EC 1.5.3.17
   H2O + N(1)-acetylspermidine + oxygen → 3-aminopropanal + hydrogen peroxide + N-acetylputrescine  (cytoplasm)
   Genes: FMS1

11. aldehyde dehydrogenase (3-aminopropanal, NAD), EC 1.2.1.3
   3-aminopropanal + H2O + NAD → beta-alanine + 2 H+ + NADH  (cytoplasm)
   Genes: HFD1 or ALD3 or ALD2

12. pantothenate synthase, EC 6.3.2.1
   (R)-pantoate + ATP + beta-alanine → (R)-pantothenate + AMP + diphosphate + H+  (cytoplasm)
   Genes: PAN6

13. spermidine synthase, EC 2.5.1.16
   putrescine + S-adenosylmethioninamine → 5'-S-methyl-5'-thioadenosine + H+ + spermidine  (cytoplasm)
   Genes: SPE3

14. spermine synthase, EC 2.5.1.22
   S-adenosylmethioninamine + spermidine → 5'-S-methyl-5'-thioadenosine + H+ + spermine  (cytoplasm)
   Genes: SPE4

15. poylamine oxidase, EC 1.5.3.17
   H2O + oxygen + spermine → 3-aminopropanal + hydrogen peroxide + spermidine  (cytoplasm)
   Genes: FMS1

16. acetaldehyde dehydrogenase, EC 1.2.1.3
   acetaldehyde + H2O + NAD → acetate + 2 H+ + NADH  (cytoplasm)
   Genes: HFD1 or ALD2 or ALD5 or ALD4
   Note: NOTES: MetaNetX ID curated (PR #220) | KEGG ID curated (PR #220) | model.S(601,851) curated (PR #222)

17. 4-aminobutyrate transaminase, EC 2.6.1.19
   2-oxoglutarate + gamma-aminobutyrate → L-glutamate + succinic semialdehyde  (cytoplasm)
   Genes: UGA1

18. glutamate decarboxylase, EC 4.1.1.15
   H+ + L-glutamate → CO2 + gamma-aminobutyrate  (cytoplasm)
   Genes: GAD1

Subsystem: beta-Alanine metabolism